ModelinRefCondition_peptido_syn (SystemsBioinformatics/cbmpy): genome-scale metabolic model of an organism or community that the file does not name
File ModelinRefCondition_peptido_syn.xml in the GitHub repository SystemsBioinformatics/cbmpy.
Model "FAMESynFBAModel_5a03c09ddb57799ed03435916b9114e0" (cbmpy_fbc_model) generated with CBMPy (0.7.3.346) on Sun, 14 Aug 2016 00:00:27.

The model has 905 reactions, 817 metabolites and 0 genes. Metabolites by compartment: cytosol 696, periplasm 59, extracellular space 52, thylakoid lumen 10.
The model file names no subsystems; reactions are grouped by the subsystem or pathway that their identifiers have in BiGG, VMH, KEGG or MetaCyc, so a group may be only a fragment of its pathway.

Subsystems (reactions, genes):
- Cell Envelope Biosynthesis: 70, 0
- Cofactor and Prosthetic Group Biosynthesis: 67, 0
- Exchange and demand reactions: 61, 0
- Reactions with no subsystem: 47, 0
- Transport, Outer Membrane Porin: 44, 0
- Nucleotide Salvage Pathway: 40, 0
- Transport: 35, 0
- Arginine and proline metabolism: 34, 0
- Fatty acid biosynthesis: 30, 0
- Glycerophospholipid metabolism: 24, 0
- Transport, Inner Membrane: 23, 0
- Galactolipids metabolism: 23, 0
- Glycolysis / Gluconeogenesis: 22, 0
- Alternate Carbon Metabolism: 19, 0
- Tyrosine, Tryptophan, and Phenylalanine Metabolism: 19, 0
- tRNA charging: 19, 0
- Porphyrin and chlorophyll metabolism: 19, 0
- Purine and Pyrimidine Biosynthesis: 17, 0
- Oxidative Phosphorylation: 16, 0
- Valine, leucine, and isoleucine metabolism: 14, 0
- Carotenoid biosynthesis: 13, 0
- Pentose phosphate pathway: 12, 0
- Folate Metabolism: 12, 0
- Photosynthesis: 11, 0
- Inorganic Ion Transport and Metabolism: 11, 0
- Sulfolipid Biosynthesis: 10, 0
- Histidine metabolism: 10, 0
- Threonine and Lysine Metabolism: 10, 0
- Citric Acid Cycle: 7, 0
- Ubiquinone and other pterpenoids biosynthesis: 7, 0
- Alanine and Aspartate Metabolism: 6, 0
- Cysteine Metabolism: 6, 0
- Glutamate metabolism: 6, 0
- Lipopolysaccharide Biosynthesis / Recycling: 5, 0
- Pyruvate metabolism: 5, 0
- Glyoxylate and dicarboxylate metabolism: 5, 0
- Nitrogen metabolism: 5, 0
- Methionine Metabolism: 5, 0
- Vitamins and Cofactor Biosynthesis: 4, 0
- Riboflavin metabolism: 3, 0
- Starch and sucrose metabolism: 3, 0
- Fructose and mannose metabolism: 3, 0
- Terpenoid backbone biosynthesis: 3, 0
- Methylglyoxal Metabolism: 3, 0
- Anaplerotic Reactions: 3, 0
- Membrane Lipid Metabolism: 3, 0
- Peptidoglycan biosynthesis: 2, 0
- Vitamin B6 metabolism: 2, 0
- Butanoate metabolism: 2, 0
- Glyoxylate Metabolism: 2, 0
- Cofactor biosynthesis: Vitamin B12: 2, 0
- Heme Degradation: 2, 0
- PHB byosynthesis: 2, 0
- Nucleotides: 2, 0
- cyanophycin metabolism: 2, 0
- Central Metabolism: 2, 0
- Steroid biosynthesis: 2, 0
- Purine metabolism: 2, 0
- NAD Metabolism: 2, 0
- Pyrimidine metabolism: 2, 0
- Gluconeogenesis: 2, 0
- Glycine, serine, alanine, and threonine metabolism: 2, 0
- Polyprenyl Metabolism: 2, 0
- Glycogen and sucrose metabolism: 2, 0
- Tyrosine metabolism: 2, 0
- Folate biosynthesis: 2, 0
- Galactose metabolism: 2, 0
- Glutathione metabolism: 2, 0
- Glycine and Serine Metabolism: 2, 0
- Purine synthesis: 2, 0
- Transport: Thylakoid Membrane: 2, 0
- Nucleotide Metabolism: 1, 0
- Tetrahydrobiopterin: 1, 0
- ROS Detoxification: 1, 0
- Respiration: 1, 0
- Carbon fixation: 1, 0
- TCA cycle: 1, 0
- Amino Acid Metabolism: 1, 0
- Sulfur Cysteine and methionine metabolism: 1, 0
- Sterol Metabolism: 1, 0
- beta-Alanine metabolism: 1, 0
- Pyridoxine Metabolism: 1, 0
- Hydrogen production: 1, 0
- Phenylalanine metabolism: 1, 0
- Transport, Outer Membrane: 1, 0
- Cholesterol metabolism: 1, 0
- Thiamin Biosynthesis: 1, 0
- Thiamine metabolism: 1, 0
- CoA Biosynthesis: 1, 0
- Transport, extracellular: 1, 0
- Urea cycle/amino group metabolism: 1, 0
- Calvin cycle/Pentose phosphate pathway: 1, 0
- Biomass and maintenance functions: 1, 0
- IMP Biosynthesis: 1, 0
- Transport, ABC system: 1, 0
- Vitamin B12 metabolism: 1, 0
- COA SYNTHESIS: 1, 0
- Tryptophan metabolism: 1, 0
- Peptidoglycan Metabolism: 1, 0
- Cofactor and Prosthetic Group Biosynthesis, Porphyrin and Chlorophyll Metabolism: 1, 0
- Heme synthesis: 1, 0
- Inositol phosphate metabolism: 1, 0
- Terpenoid Biosynthesis: 1, 0
- Phenylalanine, tyrosine and tryptophan biosynthesis: 1, 0
- Glycerolipid metabolism: 1, 0
- Phylloquinone biosynthesis: 1, 0
- Glycine, serine and threonine metabolism: 1, 0
- Methionine and cysteine metabolism: 1, 0
- UREA CYCLE: 1, 0
- Photorespiration/Glyoxylate Degredation: 1, 0
- Aminosugar metabolism: 1, 0
- Carbohydrate Metabolism: 1, 0

Biomass reaction BiomassLipid: 0.13211 Digalactosyl-diacylglycerol(n-C16) + 0.009757 Digalactosyl-diacylglycerol(n-C16_1) + 0.00226 Digalactosyl-diacylglycerol(n-C18_0) + 0.002953 Digalactosyl-diacylglycerol(n-C18_1) + 0.002953 Digalactosyl-diacylglycerol(n-C18_1) + 0.033727 Digalactosyl-diacylglycerol(n-C18_2) + 0.073361 Digalactosyl-diacylglycerol(n-C18_3) + 0.000963 Digalactosyl-diacylglycerol(n-C18_3) + 0.00398 Digalactosyl-diacylglycerol(n-C18_4) + 0.192938 1,2-Diacyl-3-beta-D-galactosyl-sn-glycerol (n-C16) + 0.01123 1,2-Diacyl-3-beta-D-galactosyl-sn-glycerol (n-C16_1) + 0.000497 1,2-Diacyl-3-beta-D-galactosyl-sn-glycerol (n-C18_0) + 0.004602 1,2-Diacyl-3-beta-D-galactosyl-sn-glycerol (n-C18_1) + 0.004602 1,2-Diacyl-3-beta-D-galactosyl-sn-glycerol (n-C18_1) + 0.061434 1,2-Diacyl-3-beta-D-galactosyl-sn-glycerol (n-C18_2) + 0.091587 1,2-Diacyl-3-beta-D-galactosyl-sn-glycerol (n-C18_3) + 0.00046 1,2-Diacyl-3-beta-D-galactosyl-sn-glycerol (n-C18_3) + 0.002761 1,2-Diacyl-3-beta-D-galactosyl-sn-glycerol (n-C18_4) + 0.05087 Phosphatidylglycerol (dihexadecanoyl, n-C16_0) + 0.000867 Phosphatidylglycerol (dihexadec-9-enoyl, n-C16_1) + 0.001744 Phosphatidylglycerol (dioctadecanoyl, n-C18_0) + 0.003246 Phosphatidylglycerol (dioctadec-9-enoyl, n-C18_1) + 0.003246 Phosphatidylglycerol (dioctadec-enoyl, n-C18_1) + 0.032967 Phosphatidylglycerol (dioctadec-9-12-dienoyl, n-C18_2) + 6e-06 Phosphatidylglycerol (dioctadec-6-9-12-trienoyl, n-C18_3) + 0.008236 Phosphatidylglycerol (dioctadec-9-12-15-trienoyl, n-C18_3) + 6e-06 Phosphatidylglycerol (dioctadec-6-9-12-15-tetraenoyl, n-C18_4) + 0.151958 Sulfoquinovosyldiacylglycerol (n-C16_0) + 0.017555 Sulfoquinovosyldiacylglycerol (n-C16_1) + 0.003336 Sulfoquinovosyldiacylglycerol (n-C18_0) + 0.01952 Sulfoquinovosyldiacylglycerol (n-C18_1) + 0.01952 Sulfoquinovosyldiacylglycerol (n-C18_1) + 0.051887 Sulfoquinovosyldiacylglycerol (n-C18_2) + 0.001606 Sulfoquinovosyldiacylglycerol (n-C18_3) + 0.002224 Sulfoquinovosyldiacylglycerol (n-C18_3) + 6e-06 Sulfoquinovosyldiacylglycerol (n-C18_4) => Biomass Lipid

Biomass reaction BiomassProtein: 0.0849442 L-Alanine + 0.050423 L-Arginine + 0.0405602 L-Asparagine + 0.050323 L-Aspartate + 0.00996374 L-Cysteine + 0.0556556 L-Glutamine + 0.0605881 L-Glutamate + 0.0738726 Glycine + 0.018619 L-Histidine + 0.0628011 L-Isoleucine + 0.114131 L-Leucine + 0.0418688 L-Lysine + 0.0196255 L-Methionine + 0.040158 L-Phenylalanine + 0.0513274 L-Proline + 0.0580707 L-Serine + 0.0549512 L-Threonine + 0.0154991 L-Tryptophan + 0.0291865 L-Tyrosine + 0.0674315 L-Valine + 4.32 ATP + 4.32 H2O => 4.32 ADP + 4.32 Phosphate + 4.32 H+ + Biomass Protein